MetaCyc:NAD salvage pathway V (PNC V cycle) in an organism or community that the file does not name
Subsystem of Model Exported from COBRA Toolbox (emilpaulitz/PCM), a genome-scale metabolic model of an organism or community that the file does not name. It holds 4 reactions.

1. deamido-NAD+:L-glutamine amido-ligase (AMP-forming), EC 6.3.5.1
   H2O, water + Adenosine 5-triphosphate + Glutamine + Deamino-NAD+ + 0.447825 prot_standard => Adenosine 5-monophosphate + Diphosphate, Pyrophosphate + Glutamate + H+, proton + NAD+  (chloroplast)
   Note: Evidence and GPR from Uniprot or BRENDA

2. nicotinamide amidohydrolase, EC 3.5.1.19
   H2O, water + H+, proton + Nicotinamide + 0.447825 prot_standard => Nicotinate + Ammonia  (chloroplast)
   Note: Evidence and GPR from Uniprot or BRENDA

3. 5-phospho-alpha-D-ribose 1-diphosphate:nicotinate ligase (ADP, diphosphate-forming), EC 6.3.4.21
   H2O, water + Adenosine 5-triphosphate + Nicotinate + 5-Phosphoribosyl 1-pyrophosphate + 0.447825 prot_standard => Adenosine 5-diphosphate + Orthophosphate + Diphosphate, Pyrophosphate + H+, proton + Nicotinic acid ribonucleotide  (chloroplast)
   Note: Evidence and GPR from Uniprot or BRENDA

4. ATP:nicotinamide-nucleotide adenylyltransferase, EC 2.7.7.1, 2.7.7.18
   Adenosine 5-triphosphate + H+, proton + Nicotinic acid ribonucleotide + 0.447825 prot_standard => Diphosphate, Pyrophosphate + Deamino-NAD+  (chloroplast)
   Note: Evidence and GPR from Uniprot or BRENDA